# Nucleotide metabolism - Methanospirillum stamsii
KEGG pathway mstm01232
Organism: Methanospirillum stamsii (Prokaryotes > Archaea > Methanobacteriota > Methanospirillum)
Derived from the reference map by orthology, which does not show that the pathway is active here.
Only part of this genome's gene assignments is listed here.
Class: Pathway map

[Reactions]
* dTMP => dTDP. ATP + dTMP <=> ADP + dTDP (R02094, EC 2.7.4.9). Catalysed by dTMP kinase: tmk (ACKUB1_09240).
* Xanthosine 5'-phosphate => GMP. ATP + Xanthosine 5'-phosphate + Ammonia <=> AMP + Diphosphate + GMP (R01230, EC 6.3.5.2). Catalysed by GMP synthase (glutamine-hydrolysing): guaA (ACKUB1_06100).
* Xanthosine 5'-phosphate => GMP. ATP + Xanthosine 5'-phosphate + L-Glutamine + H2O <=> AMP + Diphosphate + GMP + L-Glutamate (R01231, EC 6.3.5.2). Catalysed by GMP synthase (glutamine-hydrolysing): guaA.
* Adenine <=> AMP. AMP + Diphosphate <=> Adenine + 5-Phospho-alpha-D-ribose 1-diphosphate (R00190, EC 2.4.2.7). Catalysed by adenine phosphoribosyltransferase: hpt (ACKUB1_09325).
* dUMP => dUDP. ATP + dUMP <=> ADP + dUDP (R02098, EC 2.7.4.9). Catalysed by dTMP kinase: tmk.
